# Metabolic pathways - Cottoperca gobio (part 9 of 13)
KEGG pathway cgob01100
Organism: Cottoperca gobio (Eukaryotes > Animals > Fishes > other Teleostei)
Derived from the reference map by orthology, which does not show that the pathway is active here.

Further reactions
- L-Proline <=> Hydroxyproline. L-Proline + 2-Oxoglutarate + Oxygen <=> Hydroxyproline + Succinate + CO2 (R01252, EC 1.14.11.2). Catalysed by prolyl 4-hydroxylase: 115005211, p4ha3 (115017761), p4ha2 (115018846), p4ha1b (115020353).
- Hydroxyproline <=> L-1-Pyrroline-3-hydroxy-5-carboxylate. Hydroxyproline + NAD+ <=> L-1-Pyrroline-3-hydroxy-5-carboxylate + NADH + H+ (R03291, EC 1.5.1.2). Catalysed by pyrroline-5-carboxylate reductase: pycr3, pycr1a, pycr1b.
- Hydroxyproline <=> L-1-Pyrroline-3-hydroxy-5-carboxylate. Hydroxyproline + NADP+ <=> L-1-Pyrroline-3-hydroxy-5-carboxylate + NADPH + H+ (R03293, EC 1.5.1.2). Catalysed by pyrroline-5-carboxylate reductase: pycr3, pycr1a, pycr1b.
- Hydroxyproline <=> L-1-Pyrroline-3-hydroxy-5-carboxylate. Hydroxyproline + Quinone <=> L-1-Pyrroline-3-hydroxy-5-carboxylate + Hydroquinone (R03295, EC 1.5.5.3). Catalysed by hydroxyproline dehydrogenase: prodh2 (115024870).
- alpha-D-Ribose 1-phosphate <=> D-Ribose 5-phosphate (R01057, EC 5.4.2.2, 5.4.2.7). Catalysed by phosphoglucomutase: pgm1, 115022492; phosphoglucomutase / phosphopentomutase: pgm2.
- UMP <=> UTP. UTP + H2O <=> UMP + Diphosphate (R00662, EC 3.6.1.9, 3.6.1.-). Catalysed by ectonucleotide pyrophosphatase/phosphodiesterase family member 1/3: enpp1, 115016068; putative bifunctional nucleoside triphosphate pyrophosphatase / methyltransferase: asmtl.
- UMP <=> Uridine. UMP + H2O <=> Uridine + Orthophosphate (R00963, EC 3.1.3.5). Catalysed by 5'-nucleotidase: nt5c2b, 115009232, nt5c1aa, 115016961, nt5c2a, nt5m, 115027512, 115027722, 115027723; 5'-nucleotidase: 115004062, 115027195.
- UMP <=> Uridine. UTP + Uridine <=> UDP + UMP (R00967). Catalysed by uridine kinase: uckl1a, uck2a, uckl1b, uck1, uck2b.
- UMP <=> Uridine. GTP + Uridine <=> GDP + UMP (R00968, EC 2.7.1.48). Catalysed by uridine kinase: uckl1a, uck2a, uckl1b, uck1, uck2b.
- UMP <=> Uridine. ITP + Uridine <=> IDP + UMP (R00970). Catalysed by uridine kinase: uckl1a, uck2a, uckl1b, uck1, uck2b.
- UMP <=> Uridine. dGTP + Uridine <=> dGDP + UMP (R01880). Catalysed by uridine kinase: uckl1a, uck2a, uckl1b, uck1, uck2b.
- UMP <=> Uridine. dTTP + Uridine <=> dTDP + UMP (R02097). Catalysed by uridine kinase: uckl1a, uck2a, uckl1b, uck1, uck2b.
- UMP <=> Uridine. dCTP + Uridine <=> dCDP + UMP (R02327). Catalysed by uridine kinase: uckl1a, uck2a, uckl1b, uck1, uck2b.
- UMP <=> Uridine. dUTP + Uridine <=> dUDP + UMP (R02332). Catalysed by uridine kinase: uckl1a, uck2a, uckl1b, uck1, uck2b.
- Riboflavin <=> FMN. FMN + H2O <=> Riboflavin + Orthophosphate (R00548, EC 3.1.3.2). Catalysed by tartrate-resistant acid phosphatase type 5: acp5a (115011581), 115025559; low molecular weight phosphotyrosine protein phosphatase: acp1; lysosomal acid phosphatase: acp2 (115021538).
- FAD <=> FMN. FAD + H2O <=> AMP + FMN (R00160, EC 3.6.1.9). Catalysed by ectonucleotide pyrophosphatase/phosphodiesterase family member 1/3: enpp1, 115016068.
- Thiamin diphosphate <=> Thiamin monophosphate. Thiamin diphosphate + H2O <=> Thiamin monophosphate + Orthophosphate (R00615, EC 3.6.1.15). Catalysed by nucleoside-triphosphatase: ntpcr.
- Thiamin diphosphate <=> Thiamin triphosphate. Thiamin triphosphate + H2O <=> Thiamin diphosphate + Orthophosphate (R00618, EC 3.6.1.28). Catalysed by thiamine-triphosphatase: thtpa (115025511).
- Thiamin diphosphate <=> Thiamin triphosphate. Thiamin diphosphate + ADP <=> Thiamin triphosphate + AMP (R11319, EC 2.7.4.3). Catalysed by adenylate kinase: 115003538, ak8, ak4, ak2, ak1, ak5, ak7b.
- 1-Phosphatidyl-D-myo-inositol <=> Inositol 1-phosphate. 1-Phosphatidyl-D-myo-inositol + H2O <=> Inositol 1-phosphate + 1,2-Diacyl-sn-glycerol (R03332, EC 3.1.4.11, 4.6.1.13). Catalysed by phosphatidylinositol phospholipase C, gamma-1: 115006734, plcg1; 1-phosphatidylinositol phosphodiesterase: 115015465, 115020949; phosphatidylinositol phospholipase C, delta: 115012633, 115021826, 115022498, 115025032, plcd1a, plcd4; phosphatidylinositol phospholipase C, beta: plcb4b, plcb1, plcb3, plcb2, plcb1l; phosphatidylinositol phospholipase C, gamma-2: plcg2; phosphatidylinositol phospholipase C, epsilon: plce1; phosphatidylinositol phospholipase C, zeta: 115010024; phosphatidylinositol phospholipase C, eta: plch2b, plch2, plch1.
- Inositol 1-phosphate <=> myo-Inositol. Inositol 1-phosphate + H2O <=> myo-Inositol + Orthophosphate (R01185, EC 3.1.3.25). Catalysed by myo-inositol-1(or 4)-monophosphatase: impa1, 115025478, 115025833.
- myo-Inositol + CDP-diacylglycerol <=> 1-Phosphatidyl-D-myo-inositol. CDP-diacylglycerol + myo-Inositol <=> CMP + 1-Phosphatidyl-D-myo-inositol (R01802, EC 2.7.8.11). Catalysed by CDP-diacylglycerol--inositol 3-phosphatidyltransferase: cdipt (115006148).
- 1-Phosphatidyl-D-myo-inositol <=> 1-Phosphatidyl-1D-myo-inositol 3-phosphate. ATP + 1-Phosphatidyl-D-myo-inositol <=> ADP + 1-Phosphatidyl-1D-myo-inositol 3-phosphate (R03362, EC 2.7.1.137, 2.7.1.154). Catalysed by phosphatidylinositol 3-kinase: pik3c3 (115023619); phosphatidylinositol-4-phosphate 3-kinase: pik3c2a (115009630), pik3c2g (115009803).
- 1-Phosphatidyl-D-myo-inositol <=> 1-Phosphatidyl-1D-myo-inositol 3-phosphate. 1-Phosphatidyl-1D-myo-inositol 3-phosphate + H2O <=> 1-Phosphatidyl-D-myo-inositol + Orthophosphate (R03363, EC 3.1.3.64, 3.1.3.67). Catalysed by myotubularin: mtm1 (115023587); phosphatidylinositol-3,4,5-trisphosphate 3-phosphatase and dual-specificity protein phosphatase PTEN: pten (115020008), 115024979.
- 1-Phosphatidyl-D-myo-inositol <=> 1-Phosphatidyl-1D-myo-inositol 4-phosphate. 1-Phosphatidyl-1D-myo-inositol 4-phosphate + H2O <=> 1-Phosphatidyl-D-myo-inositol + Orthophosphate (R11680, EC 3.1.3.-). Catalysed by phosphatidylinositol 4-phosphatase: sacm1la (115015692), 115021089; phosphatidylinositol 4-phosphatase: inpp5f (115019871).
- 1-Phosphatidyl-1D-myo-inositol 4-phosphate <=> 1-Phosphatidyl-D-myo-inositol 4,5-bisphosphate. 1-Phosphatidyl-D-myo-inositol 4,5-bisphosphate + H2O <=> 1-Phosphatidyl-1D-myo-inositol 4-phosphate + Orthophosphate (R04404, EC 3.1.3.36). Catalysed by inositol polyphosphate 5-phosphatase INPP5B/F: ocrl (115014744), inpp5b (115021731); inositol polyphosphate 5-phosphatase INPP5E: inpp5e (115013091); synaptojanin: synj1 (115019018).
- 1-Phosphatidyl-1D-myo-inositol 4-phosphate <=> 1-Phosphatidyl-1D-myo-inositol 3,4-bisphosphate. ATP + 1-Phosphatidyl-1D-myo-inositol 4-phosphate <=> ADP + 1-Phosphatidyl-1D-myo-inositol 3,4-bisphosphate (R05795, EC 2.7.1.154). Catalysed by phosphatidylinositol-4-phosphate 3-kinase: pik3c2a, pik3c2g.
- 1-Phosphatidyl-1D-myo-inositol 3,4-bisphosphate <=> 1-Phosphatidyl-1D-myo-inositol 3-phosphate. 1-Phosphatidyl-1D-myo-inositol 3,4-bisphosphate + H2O <=> 1-Phosphatidyl-1D-myo-inositol 3-phosphate + Orthophosphate (R07299, EC 3.1.3.66). Catalysed by inositol polyphosphate-4-phosphatase: inpp4b, 115021344, inpp4aa.
- (GlcN)1 (Ino(acyl)-P)1 (Man)4 (EtN)1 (P)1 <=> (GlcN)1 (Ino(acyl)-P)1 (Man)4 (EtN)2 (P)2. Phosphatidylethanolamine + G00140 <=> 1,2-Diacyl-sn-glycerol + G00141 (R05923, EC 2.7.-.-). Catalysed by GPI ethanolamine phosphate transferase 2/3 subunit F: pigf.
- (GlcN)1 (Ino(acyl)-P)1 (Man)4 (EtN)2 (P)2 <=> (GlcN)1 (Ino(acyl)-P)1 (Man)4 (EtN)3 (P)3. Phosphatidylethanolamine + G00141 <=> 1,2-Diacyl-sn-glycerol + G00151 (R05924, EC 2.7.-.-). Catalysed by GPI ethanolamine phosphate transferase 2/3 subunit F: pigf; ethanolamine phosphate transferase 2 subunit G: pigg.
- Menaquinone <=> Menaquinol. Menaquinone + H+ + NADH <=> Menaquinol + NAD+ (R02964, EC 1.6.5.2). Catalysed by NAD(P)H dehydrogenase (quinone): nqo1 (115003455), 115026407, 115026409, 115026410, 115026411, 115026425, 115026436, 115026497.
- 2-Polyprenyl-6-methoxyphenol <=> 2-Polyprenyl-6-methoxy-1,4-benzoquinone. 2-Polyprenyl-6-methoxyphenol + Oxygen <=> 2-Polyprenyl-6-methoxy-1,4-benzoquinone + H2O (R08773, EC 1.14.13.-). Catalysed by 4-hydroxy-3-polyprenylbenzoate 5-hydroxylase / 2-methoxy-6-polyprenylphenol 4-hydroxylase: coq6.
- 2-Polyprenyl-6-methoxy-1,4-benzoquinone <=> 2-Polyprenyl-3-methyl-6-methoxy-1,4-benzoquinone. 2-Polyprenyl-6-methoxy-1,4-benzoquinone + S-Adenosyl-L-methionine <=> 2-Polyprenyl-3-methyl-6-methoxy-1,4-benzoquinone + S-Adenosyl-L-homocysteine (R08774). Catalysed by 2-methoxy-6-polyprenyl-1,4-benzoquinol methylase: coq5.
- 2-Polyprenyl-3-methyl-6-methoxy-1,4-benzoquinone <=> 2-Polyprenyl-3-methyl-5-hydroxy-6-methoxy-1,4-benzoquinone. 2-Polyprenyl-3-methyl-6-methoxy-1,4-benzoquinone + Reduced acceptor + Oxygen <=> 2-Polyprenyl-3-methyl-5-hydroxy-6-methoxy-1,4-benzoquinone + Acceptor + H2O (R08775, EC 1.14.13.-). Catalysed by 3-demethoxyubiquinol 3-hydroxylase: coq7.
- L-Homocysteine <=> L-Methionine. S-Methyl-L-methionine + L-Homocysteine <=> 2 L-Methionine (R11063, EC 2.1.1.10). Catalysed by homocysteine S-methyltransferase: 115006978, 115007003.
- UDP-glucose <=> D-Glucose 1-phosphate. UDP-glucose + H2O <=> UMP + D-Glucose 1-phosphate (R00287, EC 3.6.1.9). Catalysed by ectonucleotide pyrophosphatase/phosphodiesterase family member 1/3: enpp1, 115016068.
- Sucrose <=> D-Glucose + D-Fructose. Sucrose + H2O <=> D-Fructose + D-Glucose (R00801, EC 3.2.1.20). Catalysed by maltase-glucoamylase: si; lysosomal alpha-glucosidase: gaa (115012592), gaa2 (115025643).
- D-Glucose 1-phosphate <=> alpha-D-Glucose 1,6-bisphosphate. 3-Phospho-D-glyceroyl phosphate + D-Glucose 1-phosphate <=> 3-Phospho-D-glycerate + alpha-D-Glucose 1,6-bisphosphate (R01660, EC 2.7.1.106). Catalysed by glucose-1,6-bisphosphate synthase: pgm2l1 (115018307).
- Cellobiose <=> D-Glucose. Cellobiose + H2O <=> 2 D-Glucose (R00306, EC 3.2.1.21). Catalysed by beta-glucosidase: gba3.
- Cellodextrin <=> Cellobiose. Cellodextrin + (n-2) H2O <=> (n-2) D-Glucose + Cellobiose (R02887, EC 3.2.1.21). Catalysed by beta-glucosidase: gba3.
- beta-D-Glucoside <=> D-Glucose. beta-D-Glucoside + H2O <=> D-Glucose + ROH (R03527, EC 3.2.1.21). Catalysed by beta-glucosidase: gba3.
- UDP-glucuronate <=> D-Glucuronate. UDP-glucuronate + H2O <=> UDP + D-Glucuronate (R08615, EC 2.4.1.17). Catalysed by glucuronosyltransferase: 115004135, 115004151, 115013093, 115013112, 115013816, 115018774, 115022454, 115025952, 115027341, 115027349, 115028733.
- D-Glucuronolactone <=> D-Glucarate. D-Glucuronolactone + NAD+ + 2 H2O <=> D-Glucarate + NADH + H+ (R02957, EC 1.2.1.3). Catalysed by aldehyde dehydrogenase (NAD+): aldh16a1, aldh3a2a, 115018178, aldh3a2b; aldehyde dehydrogenase family 9 member A1: aldh9a1a.1, aldh9a1b; aldehyde dehydrogenase family 7 member A1: aldh7a1.
- L-Arabitol <=> L-Arabinose. L-Arabitol + NAD+ <=> L-Arabinose + NADH + H+ (R01758, EC 1.1.1.21). Catalysed by aldehyde reductase: 115028391.
- L-Arabitol <=> L-Arabinose. L-Arabitol + NADP+ <=> L-Arabinose + NADPH + H+ (R01759, EC 1.1.1.21). Catalysed by aldehyde reductase: 115028391.
- (GlcNAc)3 (Man)3 (Asn)1 <=> (GlcNAc)3 (LFuc)1 (Man)3 (Asn)1. GDP-L-fucose + G00014 <=> GDP + G10770 (R09319, EC 2.4.1.68). Catalysed by glycoprotein 6-alpha-L-fucosyltransferase: fut8b.
- (Gal)1 (GlcNAc)3 (LFuc)1 (Man)3 (Asn)1 <=> (Gal)1 (GlcNAc)2 (LFuc)1 (Man)3 (Asn)1. G13057 + H2O <=> N-Acetyl-D-glucosamine + G13058 (R09323, EC 3.2.1.52). Catalysed by hexosaminidase: hexd (115024272).
- Indole-3-acetaldehyde <=> Indole-3-acetate. Indole-3-acetaldehyde + NAD+ + H2O <=> Indole-3-acetate + NADH + H+ (R02678, EC 1.2.1.3). Catalysed by aldehyde dehydrogenase (NAD+): aldh16a1, aldh3a2a, 115018178, aldh3a2b; aldehyde dehydrogenase family 9 member A1: aldh9a1a.1, aldh9a1b; aldehyde dehydrogenase family 7 member A1: aldh7a1.
- L-Tryptophan <=> Indolepyruvate. L-Tryptophan + H2O + Oxygen <=> Indolepyruvate + Ammonia + Hydrogen peroxide (R00677, EC 1.4.3.2). Catalysed by L-amino-acid oxidase: il4i1, 115024066.
- 3,4-Dihydroxyphenylacetaldehyde <=> 3,4-Dihydroxyphenylacetate. 3,4-Dihydroxyphenylacetaldehyde + NAD+ + H2O <=> 3,4-Dihydroxyphenylacetate + NADH + H+ (R03300, EC 1.2.1.5). Catalysed by aldehyde dehydrogenase (NAD(P)+): aldh3b4.
- 3,4-Dihydroxyphenylacetaldehyde <=> 3,4-Dihydroxyphenylacetate. 3,4-Dihydroxyphenylacetaldehyde + NADP+ + H2O <=> 3,4-Dihydroxyphenylacetate + NADPH + H+ (R03302, EC 1.2.1.5). Catalysed by aldehyde dehydrogenase (NAD(P)+): aldh3b4.
- L-Formylkynurenine <=> Formylanthranilate. L-Formylkynurenine + H2O <=> Formylanthranilate + L-Alanine (R03936, EC 3.7.1.3). Catalysed by kynureninase: kynu.
- Formylanthranilate <=> Anthranilate. Formylanthranilate + H2O <=> Formate + Anthranilate (R00988, EC 3.5.1.9). Catalysed by arylformamidase: afmid.
- Anthranilate <=> L-Kynurenine. L-Kynurenine + H2O <=> Anthranilate + L-Alanine (R00987, EC 3.7.1.3). Catalysed by kynureninase: kynu.
- L-Kynurenine <=> 4-(2-Aminophenyl)-2,4-dioxobutanoate. L-Kynurenine + 2-Oxoglutarate <=> 4-(2-Aminophenyl)-2,4-dioxobutanoate + L-Glutamate (R01956, EC 2.6.1.7). Catalysed by kynurenine---oxoglutarate transaminase / cysteine-S-conjugate beta-lyase / glutamine---phenylpyruvate transaminase: kyat3; kynurenine/2-aminoadipate aminotransferase: aadat.
- 3-Hydroxyanthranilate <=> Cinnavalininate. 2 3-Hydroxyanthranilate + 4 Oxygen <=> Cinnavalininate + 2 Superoxide + 2 Hydrogen peroxide + 2 H+ (R02670, EC 1.11.1.6). Catalysed by catalase: cat.
- Nicotinate D-ribonucleotide <=> Nicotinate. Nicotinate D-ribonucleotide + Diphosphate + ADP + Orthophosphate <=> Nicotinate + 5-Phospho-alpha-D-ribose 1-diphosphate + ATP + H2O + H+ (R01724, EC 6.3.4.21). Catalysed by nicotinate phosphoribosyltransferase: naprt (115006735).
- 1-Methylnicotinamide <=> N1-Methyl-4-pyridone-5-carboxamide. 1-Methylnicotinamide + Oxygen + H2O <=> N1-Methyl-4-pyridone-5-carboxamide + Hydrogen peroxide + H+ (R04085, EC 1.2.3.1). Catalysed by aldehyde oxidase: 115018359, 115021409.
- 1-Methylnicotinamide <=> N1-Methyl-2-pyridone-5-carboxamide. 1-Methylnicotinamide + Oxygen + H2O <=> N1-Methyl-2-pyridone-5-carboxamide + Hydrogen peroxide + H+ (R08408, EC 1.2.3.1). Catalysed by aldehyde oxidase: 115018359, 115021409.
- Nicotinate D-ribonucleotide <=> Deamino-NAD+. Deamino-NAD+ + H2O <=> AMP + Nicotinate D-ribonucleotide (R03004, EC 3.6.1.22, 3.6.1.9). Catalysed by ectonucleotide pyrophosphatase/phosphodiesterase family member 1/3: enpp1, 115016068; NAD+ diphosphatase: nudt12 (115014099).
- Nicotinate D-ribonucleotide <=> Nicotinate D-ribonucleoside. Nicotinate D-ribonucleotide + H2O <=> Nicotinate D-ribonucleoside + Orthophosphate (R03346, EC 3.1.3.5). Catalysed by 5'-nucleotidase: nt5c2b, 115009232, nt5c1aa, 115016961, nt5c2a, nt5m, 115027512, 115027722, 115027723; 5'-nucleotidase: 115004062, 115027195.
- Nicotinate D-ribonucleoside <=> Nicotinate. Nicotinate D-ribonucleoside + Orthophosphate <=> Nicotinate + alpha-D-Ribose 1-phosphate + H+ (R02295, EC 2.4.2.1). Catalysed by purine-nucleoside phosphorylase: pnp4b, pnp4a, pnp6, pnp5b, pnp5a.
- Nicotinate D-ribonucleotide <=> Nicotinate D-ribonucleoside. Nicotinate D-ribonucleotide + ADP <=> Nicotinate D-ribonucleoside + ATP (R03347, EC 2.7.1.173). Catalysed by nicotinamide/nicotinate riboside kinase: mibp2 (115006456), mibp (115007290), nmrk1 (115013658), 115022109.
- NAD+ <=> Nicotinamide. NAD+ + H2O <=> Nicotinamide + ADP-ribose (R00102, EC 3.2.2.6). Catalysed by ADP-ribosyl cyclase 1: 115025235, 115025547, 115025767; NAD(+) hydrolase SARM1: sarm1 (115017450).
- NAD+ <=> NADP+. ATP + NAD+ <=> ADP + NADP+ (R00104, EC 2.7.1.23). Catalysed by NAD+ kinase: nadka (115011244), nadkb (115022829).
- NAD+ <=> Nicotinamide. NAD+ + Histone N6-acetyl-L-lysine + H2O <=> Nicotinamide + Histone-L-lysine + O-Acetyl-ADP-ribose + H+ (R10633, EC 2.3.1.286). Catalysed by NAD-dependent protein deacetylase sirtuin 1: sirt1 (115019999); NAD-dependent protein deacetylase sirtuin 2: sirt2 (115017284); NAD-dependent protein deacetylase sirtuin 3: 115009559, sirt3 (115027046); NAD-dependent protein deacetylase/lipoamidase sirtuin 4: sirt4 (115007932); NAD-dependent protein deacetylase sirtuin 5: 115007061, 115021952; NAD-dependent protein deacetylase sirtuin 6: sirt6 (115022038); NAD-dependent protein deacetylase sirtuin 7: sirt7 (115015548).
- NAD+ <=> Nicotinamide. NAD+ + Protein N6-acetyl-L-lysine + H2O <=> Nicotinamide + Protein lysine + O-Acetyl-ADP-ribose + H+ (R10634, EC 2.3.1.286). Catalysed by NAD-dependent protein deacetylase sirtuin 1: sirt1; NAD-dependent protein deacetylase sirtuin 2: sirt2; NAD-dependent protein deacetylase sirtuin 3: 115009559, sirt3; NAD-dependent protein deacetylase/lipoamidase sirtuin 4: sirt4; NAD-dependent protein deacetylase sirtuin 5: 115007061, 115021952; NAD-dependent protein deacetylase sirtuin 6: sirt6; NAD-dependent protein deacetylase sirtuin 7: sirt7.
- NAD+ <=> NADP+. NADPH + NAD+ + H+ <=> NADP+ + NADH + H+ (R13176, EC 7.1.1.1). Catalysed by proton-translocating NAD(P)+ transhydrogenase: nnt (115016593), nnt2 (115026217).
- dGDP <=> dGTP. dGTP + Pyruvate <=> dGDP + Phosphoenolpyruvate (R01858, EC 2.7.1.40). Catalysed by pyruvate kinase: pkmb, pklr, pkma.
- dGDP <=> dGMP. ATP + dGMP <=> ADP + dGDP (R02090, EC 2.7.4.8). Catalysed by guanylate kinase: guk1b, guk1a.
- dCDP <=> dCMP. ATP + dCMP <=> ADP + dCDP (R01665, EC 2.7.4.14). Catalysed by UMP-CMP kinase: cmpk1; UMP-CMP kinase 2, mitochondrial: cmpk2.
- dCDP <=> dCMP. dCDP + H2O <=> dCMP + Orthophosphate (R01667, EC 3.6.1.12). Catalysed by dCTP diphosphatase: dctpp1.
- Links Enzyme N6-(lipoyl)lysine + 4-Methyl-2-oxopentanoate and [Dihydrolipoyllysine-residue (2-methylpropanoyl)transferase] S-(3-methylbutanoyl)dihydrolipoyllysine. 4-Methyl-2-oxopentanoate + Enzyme N6-(lipoyl)lysine <=> [Dihydrolipoyllysine-residue (2-methylpropanoyl)transferase] S-(3-methylbutanoyl)dihydrolipoyllysine + CO2 (R01702, EC 1.2.4.4). Catalysed by 2-oxoisovalerate dehydrogenase E1 component subunit alpha: bckdha; 2-oxoisovalerate dehydrogenase E1 component subunit beta: bckdhb.
- L-Arginine <=> N(omega)-Hydroxyarginine. L-Arginine + Oxygen + NADPH + H+ <=> N(omega)-Hydroxyarginine + NADP+ + H2O (R00558, EC 1.14.13.39). Catalysed by nitric-oxide synthase, brain: nos1 (115014031).
- N(omega)-Hydroxyarginine <=> Nitric oxide. NADPH + 2 N(omega)-Hydroxyarginine + 2 Oxygen + H+ <=> NADP+ + 2 Nitric oxide + 2 L-Citrulline + 2 H2O (R00111, EC 1.14.13.39). Catalysed by nitric-oxide synthase, brain: nos1.
- 4-Guanidinobutanoate <=> 4-Aminobutanoate. L-Arginine + 4-Aminobutanoate <=> L-Ornithine + 4-Guanidinobutanoate (R01989, EC 2.1.4.1). Catalysed by glycine amidinotransferase: gatm.
- 4-Aminobutanoate <=> Homocarnosine. Homocarnosine + H2O <=> 4-Aminobutanoate + L-Histidine (R01992, EC 3.4.13.18). Catalysed by cytosolic nonspecific dipeptidase: cndp2.
- D-Arginine <=> 5-Guanidino-2-oxopentanoate. D-Arginine + H2O + Oxygen <=> 5-Guanidino-2-oxopentanoate + Ammonia + Hydrogen peroxide (R02923, EC 1.4.3.3). Catalysed by D-amino-acid oxidase: dao.
- L-Citrulline <=> L-Arginine. 2 L-Arginine + 4 Oxygen + 3 NADPH + 3 H+ <=> 2 Nitric oxide + 2 L-Citrulline + 3 NADP+ + 4 H2O (R00557, EC 1.14.13.39). Catalysed by nitric-oxide synthase, brain: nos1.
- Pyridoxal phosphate <=> Pyridoxamine phosphate. Pyridoxamine phosphate + H2O + Oxygen <=> Pyridoxal phosphate + Ammonia + Hydrogen peroxide (R00277, EC 1.4.3.5). Catalysed by pyridoxamine 5'-phosphate oxidase: pnpo.
- Pyridoxamine phosphate <=> Pyridoxamine. ATP + Pyridoxamine <=> ADP + Pyridoxamine phosphate (R02493, EC 2.7.1.35). Catalysed by pyridoxine kinase: pdxkb, 115026705.
- Pyridoxamine phosphate <=> Pyridoxamine. Pyridoxamine + Orthophosphate <=> Pyridoxamine phosphate + H2O (R02494, EC 3.1.3.74). Catalysed by pyridoxal phosphatase: pdxp; pyridoxal phosphate phosphatase PHOSPHO2: phospho2.
- D-Gluconic acid <=> D-Glucono-1,5-lactone. D-Glucono-1,5-lactone + H2O <=> D-Gluconic acid (R01519, EC 3.1.1.17). Catalysed by gluconolactonase: rgn.
- D-Gluconic acid <=> 6-Phospho-D-gluconate. ATP + D-Gluconic acid <=> ADP + 6-Phospho-D-gluconate (R01737, EC 2.7.1.12). Catalysed by gluconokinase: idnk (115013735).
- Tryptamine <=> Indole-3-acetaldehyde. Tryptamine + H2O + Oxygen <=> Indole-3-acetaldehyde + Ammonia + Hydrogen peroxide (R02173, EC 1.4.3.22, 1.4.3.4). Catalysed by monoamine oxidase: 115016999, maoa; diamine oxidase: aoc1 (115025641).
- Pregnenolone <=> 3beta-Hydroxypregn-5-en-20-one sulfate. Pregnenolone + 3'-Phosphoadenylyl sulfate <=> 3beta-Hydroxypregn-5-en-20-one sulfate + Adenosine 3',5'-bisphosphate (R08978, EC 2.8.2.2). Catalysed by alcohol sulfotransferase: sult2st3, 115024401.
- 17alpha-Hydroxyprogesterone <=> Androstenedione. 17alpha-Hydroxyprogesterone + [Reduced NADPH---hemoprotein reductase] + Oxygen <=> Androstenedione + Acetate + [Oxidized NADPH---hemoprotein reductase] + H2O (R08518, EC 1.14.14.32). Catalysed by steroid 17alpha-monooxygenase / 17alpha-hydroxyprogesterone deacetylase: cyp17a1.
- Androstenedione <=> 11beta-Hydroxyandrost-4-ene-3,17-dione. 2 Reduced adrenal ferredoxin + Androstenedione + Oxygen + 2 H+ <=> 11beta-Hydroxyandrost-4-ene-3,17-dione + 2 Oxidized adrenal ferredoxin + H2O (R02725, EC 1.14.15.4). Catalysed by steroid 11beta-monooxygenase: cyp11c1.
- 11beta-Hydroxyandrost-4-ene-3,17-dione <=> Adrenosterone. 11beta-Hydroxyandrost-4-ene-3,17-dione + NADP+ <=> Adrenosterone + NADPH + H+ (R04758, EC 1.1.1.146). Catalysed by corticosteroid 11-beta-dehydrogenase isozyme 1: hsd11b1la.
- Androstenedione <=> 5alpha-Androstane-3,17-dione. 5alpha-Androstane-3,17-dione + NADP+ <=> Androstenedione + NADPH + H+ (R10242, EC 1.3.1.22). Catalysed by 3-oxo-5-alpha-steroid 4-dehydrogenase 1: srd5a1; 3-oxo-5-alpha-steroid 4-dehydrogenase 2: srd5a2a, srd5a2b; 3-oxo-5-alpha-steroid 4-dehydrogenase 3 / polyprenol reductase: srd5a3.
- 5alpha-Androstane-3,17-dione <=> Dihydrotestosterone. 5alpha-Androstane-3,17-dione + NADPH + H+ <=> Dihydrotestosterone + NADP+ (R13220, EC 1.1.1.64). Catalysed by testosterone 17beta-dehydrogenase (NADP+): hsd17b3.
- Androsterone <=> 5alpha-Androstane-3,17-dione. Androsterone + NAD+ <=> 5alpha-Androstane-3,17-dione + NADH + H+ (R02476, EC 1.1.1.-). Catalysed by 11-cis-retinol dehydrogenase / 3alpha-hydroxysteroid dehydrogenase: rdh5.
- Androsterone <=> Androsterone glucuronide. Androsterone + UDP-glucuronate <=> Androsterone glucuronide + UDP (R02478, EC 2.4.1.17). Catalysed by glucuronosyltransferase: 115004135, 115004151, 115013093, 115013112, 115013816, 115018774, 115022454, 115025952, 115027341, 115027349, 115028733.
- Progesterone <=> 5beta-Pregnane-3,20-dione. 5beta-Pregnane-3,20-dione + Acceptor <=> Progesterone + Reduced acceptor (R02215, EC 1.3.99.6). Catalysed by 3-oxo-5-beta-steroid 4-dehydrogenase: 115010013, 115028230.
- Progesterone <=> 11beta-Hydroxyprogesterone. Progesterone + 2 Reduced ferredoxin + Oxygen + 2 H+ <=> 11beta-Hydroxyprogesterone + 2 Oxidized ferredoxin + H2O (R02218, EC 1.14.15.4). Catalysed by steroid 11beta-monooxygenase: cyp11c1.
- 11beta-Hydroxyprogesterone <=> Corticosterone. 11beta-Hydroxyprogesterone + [Reduced NADPH---hemoprotein reductase] + Oxygen <=> Corticosterone + [Oxidized NADPH---hemoprotein reductase] + H2O (R03849, EC 1.14.14.16). Catalysed by steroid 21-monooxygenase: cyp21a2.
- Progesterone <=> 5beta-Pregnane-3,20-dione. Progesterone + NADPH + H+ <=> 5beta-Pregnane-3,20-dione + NADP+ (R02219, EC 1.3.1.3). Catalysed by 3-oxo-5-beta-steroid 4-dehydrogenase: 115010013, 115028230.
- Dehydroepiandrosterone <=> Dehydroepiandrosterone sulfate. 3'-Phosphoadenylyl sulfate + Dehydroepiandrosterone <=> Adenosine 3',5'-bisphosphate + Dehydroepiandrosterone sulfate (R03405, EC 2.8.2.2). Catalysed by alcohol sulfotransferase: sult2st3, 115024401.
- Estrone <=> Estradiol-17beta. Estradiol-17beta + NAD+ <=> Estrone + NADH + H+ (R02352, EC 1.1.1.62). Catalysed by 17beta-estradiol 17-dehydrogenase: hsd17b1 (115012403); 17beta-estradiol 17-dehydrogenase / very-long-chain 3-oxoacyl-CoA reductase: hsd17b12a (115010283), hsd20b2 (115018701), hsd17b12b (115026948); 17beta-estradiol 17-dehydrogenase / 3alpha(17beta)-hydroxysteroid dehydrogenase (NAD+): hsd17b2; 17beta-estradiol 17-dehydrogenase / 3alpha(17beta)-hydroxysteroid dehydrogenase (NAD+) / 3-oxoacyl-[acyl-carrier protein] reductase alpha subunit: hsd17b8; 17beta-estradiol 17-dehydrogenase / 3beta-hydroxysteroid 3-dehydrogenase: hsd17b7.
- Estradiol-17beta <=> 19-Oxotestosterone. 19-Oxotestosterone + Oxygen + [Reduced NADPH---hemoprotein reductase] <=> Estradiol-17beta + Formate + [Oxidized NADPH---hemoprotein reductase] + H2O (R03087, EC 1.14.14.14). Catalysed by aromatase: 115009664, cyp19a1a.
- 19-Oxotestosterone <=> 19-Hydroxytestosterone. 19-Hydroxytestosterone + [Reduced NADPH---hemoprotein reductase] + Oxygen <=> 19-Oxotestosterone + [Oxidized NADPH---hemoprotein reductase] + 2 H2O (R04761, EC 1.14.14.14). Catalysed by aromatase: 115009664, cyp19a1a.
- 19-Hydroxytestosterone <=> Testosterone. Testosterone + [Reduced NADPH---hemoprotein reductase] + Oxygen <=> 19-Hydroxytestosterone + [Oxidized NADPH---hemoprotein reductase] + H2O (R02501, EC 1.14.14.14). Catalysed by aromatase: 115009664, cyp19a1a.
- Testosterone <=> Androstenediol. Testosterone + H+ + NADH <=> Androstenediol + NAD+ (R02499, EC 1.1.1.145, 5.3.3.1). Catalysed by 3beta-hydroxy-Delta5-steroid dehydrogenase / steroid Delta-isomerase: hsd3b1.
- Estriol <=> 16alpha-Hydroxyestrone. Estriol + NAD+ <=> 16alpha-Hydroxyestrone + NADH + H+ (R04681, EC 1.1.1.62). Catalysed by 17beta-estradiol 17-dehydrogenase: hsd17b1; 17beta-estradiol 17-dehydrogenase / very-long-chain 3-oxoacyl-CoA reductase: hsd17b12a, hsd20b2, hsd17b12b; 17beta-estradiol 17-dehydrogenase / 3alpha(17beta)-hydroxysteroid dehydrogenase (NAD+): hsd17b2; 17beta-estradiol 17-dehydrogenase / 3alpha(17beta)-hydroxysteroid dehydrogenase (NAD+) / 3-oxoacyl-[acyl-carrier protein] reductase alpha subunit: hsd17b8; 17beta-estradiol 17-dehydrogenase / 3beta-hydroxysteroid 3-dehydrogenase: hsd17b7.
- Estriol <=> 16alpha-Hydroxyestrone. Estriol + NADP+ <=> 16alpha-Hydroxyestrone + NADPH + H+ (R04682, EC 1.1.1.62). Catalysed by 17beta-estradiol 17-dehydrogenase: hsd17b1; 17beta-estradiol 17-dehydrogenase / very-long-chain 3-oxoacyl-CoA reductase: hsd17b12a, hsd20b2, hsd17b12b; 17beta-estradiol 17-dehydrogenase / 3alpha(17beta)-hydroxysteroid dehydrogenase (NAD+): hsd17b2; 17beta-estradiol 17-dehydrogenase / 3alpha(17beta)-hydroxysteroid dehydrogenase (NAD+) / 3-oxoacyl-[acyl-carrier protein] reductase alpha subunit: hsd17b8; 17beta-estradiol 17-dehydrogenase / 3beta-hydroxysteroid 3-dehydrogenase: hsd17b7.
- Estrone <=> Estradiol-17beta. Estradiol-17beta + NADP+ <=> Estrone + NADPH + H+ (R02353, EC 1.1.1.62). Catalysed by 17beta-estradiol 17-dehydrogenase: hsd17b1; 17beta-estradiol 17-dehydrogenase / very-long-chain 3-oxoacyl-CoA reductase: hsd17b12a, hsd20b2, hsd17b12b; 17beta-estradiol 17-dehydrogenase / 3alpha(17beta)-hydroxysteroid dehydrogenase (NAD+): hsd17b2; 17beta-estradiol 17-dehydrogenase / 3alpha(17beta)-hydroxysteroid dehydrogenase (NAD+) / 3-oxoacyl-[acyl-carrier protein] reductase alpha subunit: hsd17b8; 17beta-estradiol 17-dehydrogenase / 3beta-hydroxysteroid 3-dehydrogenase: hsd17b7.
- Estrone <=> 16alpha-Hydroxyestrone. Estrone + H+ + Oxygen + NADPH <=> 16alpha-Hydroxyestrone + NADP+ + H2O (R02356, EC 1.14.14.1). Catalysed by cytochrome P450 family 3 subfamily A: 115008590, 115008600, 115010822, 115010832, 115020285.
- Thymidine <=> dTMP. ATP + Thymidine <=> ADP + dTMP (R01567, EC 2.7.1.21). Catalysed by thymidine kinase: tk1 (115010390), tk2 (115020415).
- dTMP <=> dTDP. dTDP + H2O <=> dTMP + Orthophosphate (R02092, EC 3.6.1.5). Catalysed by apyrase: entpd3, entpd1.
- dTDP <=> dTTP. dTTP + H2O <=> dTDP + Orthophosphate (R02095, EC 3.6.1.5). Catalysed by apyrase: entpd3, entpd1.
- dTTP <=> dTMP. dTTP + H2O <=> dTMP + Diphosphate (R11323, EC 3.6.1.9, 3.6.1.-). Catalysed by ectonucleotide pyrophosphatase/phosphodiesterase family member 1/3: enpp1, 115016068; putative bifunctional nucleoside triphosphate pyrophosphatase / methyltransferase: asmtl.
- Thymidine <=> dTMP. dTMP + H2O <=> Thymidine + Orthophosphate (R01569, EC 3.1.3.5, 3.1.3.89). Catalysed by 5'-nucleotidase: nt5c2b, 115009232, nt5c1aa, 115016961, nt5c2a, nt5m, 115027512, 115027722, 115027723; 5'-deoxynucleotidase: hddc2; 5'-nucleotidase: 115004062, 115027195.
- iGb4-Cer + UDP-N-acetyl-D-galactosamine <=> (Gal)2 (GalNAc)2 (Glc)1 (Cer)1. UDP-N-acetyl-D-galactosamine + iGb4-Cer <=> UDP + G02977 (R11322, EC 2.4.1.88). Catalysed by globoside alpha-N-acetylgalactosaminyltransferase: 115004920, 115008381.
- Thomsen-Friedenreich antigen <=> Sialyl T antigen. CMP-N-acetylneuraminate + Thomsen-Friedenreich antigen <=> CMP + Sialyl T antigen (R05913, EC 2.4.3.4). Catalysed by beta-galactoside alpha-2,3-sialyltransferase (sialyltransferase 4A): 115015289; beta-galactoside alpha-2,3-sialyltransferase (sialyltransferase 4B): st3gal2 (115009324).
